One subsystem of Model Exported from COBRA Toolbox (hongzhonglu/yeast_GEM_multi_omics_analysis), a genome-scale metabolic model of Saccharomyces cerevisiae S288C: 30 reactions.

- phosphatidate (1-16:0, 2-16:1) (s_2954) ⇌ phosphatidate (1-16:0, 2-16:1) (s_3092) in the cytoplasm. phosphatidate (1-16:0, 2-16:1) transport, ER membrane-mitochondrial membrane, no gene assigned.
- phosphatidate (1-16:1, 2-16:1) (s_2956) ⇌ phosphatidate (1-16:1, 2-16:1) (s_3097) in the cytoplasm. phosphatidate (1-16:1, 2-16:1) transport, ER membrane-mitochondrial membrane, no gene assigned.
- phosphatidate (1-18:0, 2-16:1) (s_2958) ⇌ phosphatidate (1-18:0, 2-16:1) (s_3099) in the cytoplasm. phosphatidate (1-18:0, 2-16:1) transport, ER membrane-mitochondrial membrane, no gene assigned.
- phosphatidate (1-18:1, 2-16:1) (s_2960) ⇌ phosphatidate (1-18:1, 2-16:1) (s_3101) in the cytoplasm. phosphatidate (1-18:1, 2-16:1) transport, ER membrane-mitochondrial membrane, no gene assigned.
- phosphatidate (1-16:0, 2-18:1) (s_2955) ⇌ phosphatidate (1-16:0, 2-18:1) (s_3103) in the cytoplasm. phosphatidate (1-16:0, 2-18:1) transport, ER membrane-mitochondrial membrane, no gene assigned.
- phosphatidate (1-16:1, 2-18:1) (s_2957) ⇌ phosphatidate (1-16:1, 2-18:1) (s_3105) in the cytoplasm. phosphatidate (1-16:1, 2-18:1) transport, ER membrane-mitochondrial membrane, no gene assigned.
- phosphatidyl-L-serine (1-16:0, 2-16:1) (s_3109) ⇌ phosphatidyl-L-serine (1-16:0, 2-16:1) (s_3128) in the cytoplasm. phosphatidyl-L-serine (1-16:0, 2-16:1) transport, ER membrane-mitochondrial membrane, no gene assigned.
- phosphatidyl-L-serine (1-16:1, 2-16:1) (s_3110) ⇌ phosphatidyl-L-serine (1-16:1, 2-16:1) (s_3131) in the cytoplasm. phosphatidyl-L-serine (1-16:1, 2-16:1) transport, ER membrane-mitochondrial membrane, no gene assigned.
- phosphatidyl-L-serine (1-18:0, 2-16:1) (s_3111) ⇌ phosphatidyl-L-serine (1-18:0, 2-16:1) (s_3133) in the cytoplasm. phosphatidyl-L-serine (1-18:0, 2-16:1) transport, ER membrane-mitochondrial membrane, no gene assigned.
- phosphatidyl-L-serine (1-18:1, 2-16:1) (s_3112) ⇌ phosphatidyl-L-serine (1-18:1, 2-16:1) (s_3135) in the cytoplasm. phosphatidyl-L-serine (1-18:1, 2-16:1) transport, ER membrane-mitochondrial membrane, no gene assigned.
- phosphatidyl-L-serine (1-16:0, 2-18:1) (s_3113) ⇌ phosphatidyl-L-serine (1-16:0, 2-18:1) (s_3137) in the cytoplasm. phosphatidyl-L-serine (1-16:0, 2-18:1) transport, ER membrane-mitochondrial membrane, no gene assigned.
- phosphatidyl-L-serine (1-16:1, 2-18:1) (s_3114) ⇌ phosphatidyl-L-serine (1-16:1, 2-18:1) (s_3139) in the cytoplasm. phosphatidyl-L-serine (1-16:1, 2-18:1) transport, ER membrane-mitochondrial membrane, no gene assigned.
- phosphatidyl-L-serine (1-18:0, 2-18:1) (s_3115) ⇌ phosphatidyl-L-serine (1-18:0, 2-18:1) (s_3141) in the cytoplasm. phosphatidyl-L-serine (1-18:0, 2-18:1) transport, ER membrane-mitochondrial membrane, no gene assigned.
- phosphatidyl-L-serine (1-18:1, 2-18:1) (s_3116) ⇌ phosphatidyl-L-serine (1-18:1, 2-18:1) (s_3143) in the cytoplasm. phosphatidyl-L-serine (1-18:1, 2-18:1) transport, ER membrane-mitochondrial membrane, no gene assigned.
- phosphatidylethanolamine (1-16:0, 2-16:1) (s_3130) ⇌ phosphatidylethanolamine (1-16:0, 2-16:1) (s_3181) in the cytoplasm. phosphatidylethanolamine (1-16:0, 2-16:1) transport, mitochondrial membrane-ER membrane, no gene assigned.
- phosphatidylethanolamine (1-16:1, 2-16:1) (s_3132) ⇌ phosphatidylethanolamine (1-16:1, 2-16:1) (s_3185) in the cytoplasm. phosphatidylethanolamine (1-16:1, 2-16:1) transport, mitochondrial membrane-ER membrane, no gene assigned.
- phosphatidylethanolamine (1-18:0, 2-16:1) (s_3134) ⇌ phosphatidylethanolamine (1-18:0, 2-16:1) (s_3187) in the cytoplasm. phosphatidylethanolamine (1-18:0, 2-16:1) transport, mitochondrial membrane-ER membrane, no gene assigned.
- phosphatidylethanolamine (1-18:1, 2-16:1) (s_3136) ⇌ phosphatidylethanolamine (1-18:1, 2-16:1) (s_3189) in the cytoplasm. phosphatidylethanolamine (1-18:1, 2-16:1) transport, mitochondrial membrane-ER membrane, no gene assigned.
- phosphatidylethanolamine (1-16:0, 2-18:1) (s_3138) ⇌ phosphatidylethanolamine (1-16:0, 2-18:1) (s_3191) in the cytoplasm. phosphatidylethanolamine (1-16:0, 2-18:1) transport, mitochondrial membrane-ER membrane, no gene assigned.
- phosphatidylethanolamine (1-16:1, 2-18:1) (s_3140) ⇌ phosphatidylethanolamine (1-16:1, 2-18:1) (s_3193) in the cytoplasm. phosphatidylethanolamine (1-16:1, 2-18:1) transport, mitochondrial membrane-ER membrane, no gene assigned.
- phosphatidylethanolamine (1-18:0, 2-18:1) (s_3142) ⇌ phosphatidylethanolamine (1-18:0, 2-18:1) (s_3195) in the cytoplasm. phosphatidylethanolamine (1-18:0, 2-18:1) transport, mitochondrial membrane-ER membrane, no gene assigned.
- phosphatidylethanolamine (1-18:1, 2-18:1) (s_3144) ⇌ phosphatidylethanolamine (1-18:1, 2-18:1) (s_3197) in the cytoplasm. phosphatidylethanolamine (1-18:1, 2-18:1) transport, mitochondrial membrane-ER membrane, no gene assigned.
- phosphatidylcholine (1-16:0, 2-16:1) (s_3207) ⇌ phosphatidylcholine (1-16:0, 2-16:1) (s_3296) in the cytoplasm. phosphatidylcholine (1-16:0, 2-16:1) transport, ER membrane-mitochondrial membrane, no gene assigned.
- phosphatidylcholine (1-16:1, 2-16:1) (s_3208) ⇌ phosphatidylcholine (1-16:1, 2-16:1) (s_3298) in the cytoplasm. phosphatidylcholine (1-16:1, 2-16:1) transport, ER membrane-mitochondrial membrane, no gene assigned.
- phosphatidylcholine (1-18:0, 2-16:1) (s_3209) ⇌ phosphatidylcholine (1-18:0, 2-16:1) (s_3300) in the cytoplasm. phosphatidylcholine (1-18:0, 2-16:1) transport, ER membrane-mitochondrial membrane, no gene assigned.
- phosphatidylcholine (1-18:1, 2-16:1) (s_3210) ⇌ phosphatidylcholine (1-18:1, 2-16:1) (s_3302) in the cytoplasm. phosphatidylcholine (1-18:1, 2-16:1) transport, ER membrane-mitochondrial membrane, no gene assigned.
- phosphatidylcholine (1-16:0, 2-18:1) (s_3211) ⇌ phosphatidylcholine (1-16:0, 2-18:1) (s_3304) in the cytoplasm. phosphatidylcholine (1-16:0, 2-18:1) transport, ER membrane-mitochondrial membrane, no gene assigned.
- phosphatidylcholine (1-16:1, 2-18:1) (s_3212) ⇌ phosphatidylcholine (1-16:1, 2-18:1) (s_3305) in the cytoplasm. phosphatidylcholine (1-16:1, 2-18:1) transport, ER membrane-mitochondrial membrane, no gene assigned.
- phosphatidylcholine (1-18:0, 2-18:1) (s_3213) ⇌ phosphatidylcholine (1-18:0, 2-18:1) (s_3306) in the cytoplasm. phosphatidylcholine (1-18:0, 2-18:1) transport, ER membrane-mitochondrial membrane, no gene assigned.
- phosphatidylcholine (1-18:1, 2-18:1) (s_3214) ⇌ phosphatidylcholine (1-18:1, 2-18:1) (s_3307) in the cytoplasm. phosphatidylcholine (1-18:1, 2-18:1) transport, ER membrane-mitochondrial membrane, no gene assigned.

Subsystem: Transport [erm, mm]